One subsystem of Path2Models BMID000000142100, a genome-scale metabolic model of Chlamydia psittaci C19/98: 5 reactions and 2 genes.
The model assigns no subsystems; reactions are grouped by the KEGG pathway of their KEGG reaction, so a group may be only a fragment of its pathway. Arrows are two-way because the pipeline did not curate directions.

reaction | equation | compartment | EC | gene rule | PMID
3'-Phospho-5'-adenylyl sulfate 3'-phosphohydrolase | H2O + 3'-phosphoadenosine-5'-phosphosulfate ⇌ adenosine 5'-phosphosulfate + phosphate | intracellular | 3.1.3.7 | CPS0C_0913 | -
ATP:adenylylsulfate 3'-phosphotransferase | H(+) + 3'-phosphoadenosine-5'-phosphosulfate + ADP ⇌ adenosine 5'-phosphosulfate + ATP | intracellular | 2.7.1.25 | CPS0C_0913 | -
hydrogen-sulfide:NADP+ oxidoreductase | 3 H2O + 3 NADP(+) + hydrogen sulfide ⇌ 3 H(+) + 3 NADPH + HSO(3)(-) | intracellular | 1.8.1.2, 1.8.2.2 | CPS0C_0223 | -
Hydrogen-sulfide:ferredoxin oxidoreductase | 8 H(+) + 3 reduced ferredoxin + HSO(3)(-) ⇌ 3 oxidized ferredoxin + 3 H2O + hydrogen sulfide | intracellular | 1.8.7.1 | CPS0C_0223 | -
hydrogen-sulfide:acceptor oxidoreductase | 3 H2O + hydrogen sulfide + an oxidized electron acceptor ⇌ 6 H(+) + AH2 + HSO(3)(-) | intracellular | 1.8.99.1 | CPS0C_0223 | -

Subsystem: Sulfur metabolism